One subsystem of Path2Models BMID000000142372, a genome-scale metabolic model of Staphylococcus aureus 08BA02176: 4 reactions and 4 genes.
The model assigns no subsystems; reactions are grouped by the KEGG pathway of their KEGG reaction, so a group may be only a fragment of its pathway. Arrows are two-way because the pipeline did not curate directions.

1. 3,4-dihydroxyphenylethyleneglycol:NAD+ oxidoreductase, EC 1.1.1.1
   3,4-dihydroxyphenylethyleneglycol + NAD(+) <-> H(+) + NADH(2-) + 3,4-dihydroxymandelaldehyde  (intracellular)
   Genes: C248_0137 or C248_0689

2. L-tyrosine:2-oxoglutarate aminotransferase, EC 2.6.1.1, 2.6.1.5, 2.6.1.57, 2.6.1.9
   2-oxoglutarate + L-tyrosine zwitterion <-> 3-(4-hydroxyphenyl)pyruvate + L-glutamate  (intracellular)
   Genes: C248_0809 or C248_2746

3. L-Tyrosine:oxygen oxidoreductase (deaminating), EC 1.4.3.2
   H(+) + H2O + dioxygen + L-tyrosine zwitterion <-> H(+) + NH4(+) + 3-(4-hydroxyphenyl)pyruvate + hydrogen peroxide  (intracellular)
   Genes: C248_0809 or C248_2746

4. L-tyrosine:pyruvate aminotransferase, EC 2.6.1.58
   pyruvate + L-tyrosine zwitterion <-> 3-(4-hydroxyphenyl)pyruvate + L-alanine zwitterion  (intracellular)
   Genes: C248_0809 or C248_2746

Subsystem: Tyrosine metabolism